MetaCyc:pyrimidine ribonucleotides interconversion in an organism or community that the file does not name
Subsystem of Model Exported from COBRA Toolbox (emilpaulitz/PCM), a genome-scale metabolic model of an organism or community that the file does not name. It holds 6 reactions and 2 genes.

1. ATP:UDP phosphotransferase (R00156), EC 2.7.4.6
   Adenosine 5-triphosphate + Uridine diphosphate → Adenosine 5-diphosphate + Uridine triphosphate  (chloroplast)
   Genes: ATBla_1_5G61990

2. ATP:UMP phosphotransferase (reversible) (R00158_REV)
   Adenosine 5-diphosphate + Uridine diphosphate → Adenosine 5-triphosphate + Uridine 5-phosphate  (chloroplast)
   Genes: ATBla_1_3G27880

3. ATP:UMP phosphotransferase (R00158)
   Adenosine 5-triphosphate + Uridine 5-phosphate → Adenosine 5-diphosphate + Uridine diphosphate  (chloroplast)
   Genes: ATBla_1_3G27880

4. ATP:CMP phosphotransferase (reversible) (R00512_REV)
   Adenosine 5-diphosphate + CDP → Adenosine 5-triphosphate + Cytidine 5-monophosphate  (chloroplast)
   Note: Imported from aragem model, gpr from Uniprot

5. ATP:CMP phosphotransferase (R00512)
   Adenosine 5-triphosphate + Cytidine 5-monophosphate → Adenosine 5-diphosphate + CDP  (chloroplast)
   Note: Imported from aragem model, gpr from Uniprot

6. ATP:CDP phosphotransferase (R00570), EC 2.7.4.6
   Adenosine 5-triphosphate + CDP → Adenosine 5-diphosphate + Cytidine triphosphate  (chloroplast)
   Genes: ATBla_1_5G61990

Genes: ATBla_1_5G61990, ATBla_1_3G27880